Pathway: Arginine biosynthesis - Bifidobacterium breve NCFB 2258
KEGG pathway bbrn00220
Organism: Bifidobacterium breve NCFB 2258 (Prokaryotes > Bacteria > Actinomycetota > Bifidobacterium)
Derived from the reference map by orthology, which does not show that the pathway is active here.
Class: Metabolism > Amino acid metabolism

Ornithine biosynthesis, glutamate => ornithine (module M00028, complete in this genome):
(1) L-Glutamate => N-Acetyl-L-glutamate. Acetyl-CoA + L-Glutamate <=> CoA + N-Acetyl-L-glutamate (R00259, EC 2.3.1.1). Catalysed by glutamate N-acetyltransferase / amino-acid N-acetyltransferase: B2258_0651.
(2) N-Acetyl-L-glutamate => N-Acetyl-L-glutamate 5-phosphate. ATP + N-Acetyl-L-glutamate <=> ADP + N-Acetyl-L-glutamate 5-phosphate (R02649, EC 2.7.2.8). Catalysed by acetylglutamate kinase: B2258_0652.
(3) N-Acetyl-L-glutamate 5-phosphate => N-Acetyl-L-glutamate 5-semialdehyde. N-Acetyl-L-glutamate 5-semialdehyde + Orthophosphate + NADP+ <=> N-Acetyl-L-glutamate 5-phosphate + NADPH + H+ (R03443, EC 1.2.1.38). Catalysed by N-acetyl-gamma-glutamyl-phosphate reductase: B2258_0650.
(4) N-Acetyl-L-glutamate 5-semialdehyde => N-Acetylornithine. N-Acetylornithine + 2-Oxoglutarate <=> N-Acetyl-L-glutamate 5-semialdehyde + L-Glutamate (R02283, EC 2.6.1.11). Catalysed by acetylornithine/N-succinyldiaminopimelate aminotransferase: B2258_0653.
(5) N-Acetylornithine <=> L-Ornithine. N-Acetylornithine + L-Glutamate <=> L-Ornithine + N-Acetyl-L-glutamate (R02282, EC 2.3.1.35). Catalysed by glutamate N-acetyltransferase / amino-acid N-acetyltransferase: B2258_0651.

Arginine biosynthesis, ornithine => arginine (module M00844, complete in this genome):
(1) Carbamoyl phosphate + L-Ornithine => L-Citrulline. Carbamoyl phosphate + L-Ornithine <=> Orthophosphate + L-Citrulline (R01398, EC 2.1.3.3). Catalysed by ornithine carbamoyltransferase: B2258_0654.
(2) L-Citrulline + L-Aspartate => N-(L-Arginino)succinate. ATP + L-Citrulline + L-Aspartate <=> AMP + Diphosphate + N-(L-Arginino)succinate (R01954, EC 6.3.4.5). Catalysed by argininosuccinate synthase: B2258_0656.
(3) N-(L-Arginino)succinate => L-Arginine + Fumarate. N-(L-Arginino)succinate <=> Fumarate + L-Arginine (R01086, EC 4.3.2.1). Catalysed by argininosuccinate lyase: B2258_0660.

Ornithine-ammonia cycle (module M00978, partly present):
(1) Ammonia => L-Glutamine. ATP + L-Glutamate + Ammonia <=> ADP + Orthophosphate + L-Glutamine (R00253, EC 6.3.1.2). Catalysed by glutamine synthetase: B2258_1254, B2258_0638.
(2) L-Glutamine => Carbamoyl phosphate. 2 ATP + L-Glutamine + HCO3- + H2O <=> 2 ADP + Orthophosphate + L-Glutamate + Carbamoyl phosphate (R00575, EC 6.3.5.5). Catalysed by carbamoyl-phosphate synthase large subunit: B2258_0600; carbamoyl-phosphate synthase small subunit: B2258_0599.
(3) Carbamoyl phosphate => L-Citrulline. Reaction R01398 (B2258_0654), as in step 1 of module M00844.
(4) L-Citrulline => N-(L-Arginino)succinate. Reaction R01954 (B2258_0656), as in step 2 of module M00844.
(5) N-(L-Arginino)succinate => L-Arginine. Reaction R01086 (B2258_0660), as in step 3 of module M00844.
(6) L-Arginine => CO2 + Ammonia. Reaction R13308. No gene is listed for this step.

Further reactions:
  L-Glutamate <=> Ammonia. L-Glutamate + NADP+ + H2O <=> 2-Oxoglutarate + Ammonia + NADPH + H+ (R00248, EC 1.4.1.4). Catalysed by glutamate dehydrogenase (NADP+): B2258_0013.
  L-Glutamine => Ammonia. L-Glutamine + H2O <=> L-Glutamate + Ammonia (R00256, EC 6.3.5.5). Catalysed by carbamoyl-phosphate synthase large subunit: B2258_0600; carbamoyl-phosphate synthase small subunit: B2258_0599.
  2-Oxoglutarate => L-Glutamate. L-Alanine + 2-Oxoglutarate <=> Pyruvate + L-Glutamate (R00258, EC 2.6.1.2). Catalysed by alanine-synthesizing transaminase: B2258_0964.
  2-Oxoglutarate => L-Glutamate. L-Aspartate + 2-Oxoglutarate <=> Oxaloacetate + L-Glutamate (R00355, EC 2.6.1.1). Catalysed by aspartate aminotransferase: B2258_1751; aspartate aminotransferase: B2258_0953.

Modules complete in this genome:
  Ornithine biosynthesis, glutamate => ornithine (M00028)
  Arginine biosynthesis, ornithine => arginine (M00844)
